AGORA2 Prevotella buccae ATCC 33574: Exchange/demand reaction
Organism: Prevotella buccae ATCC 33574
126 reactions and 102 genes.
Reactions are grouped by the subsystem they have in other AGORA2 strains.

1. Demand for ATP, Cytosolic
   ATP + H2O -> ADP + H+ + phosphate  (cytoplasm)

2. DNA replication
   -> DNA replication  (cytoplasm)
   Genes: unknown genes and g.3531.peg.1642 and (g.3531.peg.2099 or g.3531.peg.1940 or g.3531.peg.2634 or g.3531.peg.2410 or g.3531.peg.1823) and unknown genes and g.3531.peg.335 and g.3531.peg.1880 and g.3531.peg.2050 and g.3531.peg.403 and g.3531.peg.2023 and g.3531.peg.1375 and unknown gene and g.3531.peg.2397 and g.3531.peg.1810 and g.3531.peg.813 and g.3531.peg.2037 and g.3531.peg.2508 and unknown gene and g.3531.peg.417 and g.3531.peg.1706 and (g.3531.peg.2287 or g.3531.peg.2284)

3. Protein biosynthesis
   -> Protein biosynthesis  (cytoplasm)
   Genes: g.3531.peg.734 and g.3531.peg.2126 and g.3531.peg.398 and g.3531.peg.655 and g.3531.peg.2110 and g.3531.peg.913 and g.3531.peg.1181 and unknown gene and g.3531.peg.2224 and g.3531.peg.1523 and g.3531.peg.2079 and g.3531.peg.354 and g.3531.peg.1584 and g.3531.peg.295 and g.3531.peg.564 and g.3531.peg.549 and g.3531.peg.735 and g.3531.peg.732 and g.3531.peg.382 and g.3531.peg.136 and g.3531.peg.263 and g.3531.peg.516 and g.3531.peg.446 and unknown gene and g.3531.peg.639 and unknown gene and g.3531.peg.779 and g.3531.peg.265 and g.3531.peg.675 and g.3531.peg.514 and g.3531.peg.513 and g.3531.peg.211 and g.3531.peg.558 and unknown gene and g.3531.peg.376 and g.3531.peg.163 and g.3531.peg.2401 and g.3531.peg.1261 and g.3531.peg.701 and g.3531.peg.1772 and g.3531.peg.978 and g.3531.peg.96 and g.3531.peg.157 and g.3531.peg.109 and g.3531.peg.63 and g.3531.peg.592 and unknown gene and g.3531.peg.2333 and g.3531.peg.234 and g.3531.peg.1310 and g.3531.peg.1330 and g.3531.peg.1781 and g.3531.peg.102 and g.3531.peg.896 and g.3531.peg.270 and g.3531.peg.1272 and g.3531.peg.216 and unknown gene and g.3531.peg.607 and g.3531.peg.110 and g.3531.peg.2228 and g.3531.peg.59 and g.3531.peg.874 and unknown genes and g.3531.peg.437 and g.3531.peg.918 and unknown gene and g.3531.peg.310 and g.3531.peg.126 and g.3531.peg.2326 and g.3531.peg.684 and unknown gene and g.3531.peg.1717 and g.3531.peg.786 and g.3531.peg.89 and g.3531.peg.1447

4. RNA transcription
   -> RNA transcription  (cytoplasm)
   Genes: g.3531.peg.2138 and g.3531.peg.2233 and unknown genes and g.3531.peg.400 and g.3531.peg.2139 and (g.3531.peg.1700 or g.3531.peg.1103 or g.3531.peg.151 or g.3531.peg.1748 or g.3531.peg.697) and g.3531.peg.140 and g.3531.peg.148 and unknown gene and g.3531.peg.854 and g.3531.peg.1311 and g.3531.peg.773

Boundary reactions, cytoplasm, leaves the system: 2-(Hydroxymethyl)phenol; 5-Methylthio-D-ribose; cardiolipin (tetratetradecanoyl, n-C14:0); L-homocysteine; KDO(2)-lipid IV(A) with laurate.

Boundary reactions, cytoplasm, both ways: 4,5-dihydroxy-2,3-pentanedione; Produced biomass.

Boundary reactions, extracellular, both ways: meso-2,6-Diaminoheptanedioate; 2-Demethylmenaquinone 8; 2-Oxobutanoate; 4-Aminobenzoate; 7-Aminoclonazepam; Tyr-194 of apo-glycogenin protein (primer for glycogen synthesis); Acetate; Adenosine; Adenosylcobalamin; L-alanine; 7-Amino Nitrozepam; L-arabinose; Arabinotriose; Brivudine; (E)-5-(2-Bromovinyl)Uracil; calcium(2+); Cob(I)alamin; Cob(II)alamin; Cadmium; cellobiose; L-cysteinylglycine; Chloramphenicol; Chloride; Carbon dioxide; Co2+; chromate; cytosine; Cu2+; Cytidine; Clonazepam; 2-deoxyadenosine; Deoxycytidine; Dextrin; Deoxyguanosine; Deoxyinosine; Deoxyuridine; Fe2+; Fe3+; Folate; Formate; D-Fructose; Fumarate; D-Galactose; galactitol; D-Galacturonate; D-glucose; D-glucuronate; Glycerol; glycogen, structure 2 (glycogenin-1,6-{7[1,4-Glc], 4[1,4-Glc]}); glycogen, structure 4 (glycogenin-1,6-{2[1,4-Glc], [1,4-Glc]}); glycogen, structure 5 (glycogenin-2[1,4-Glc]); Guanosine; Oxidized glutathione; Guanine; proton; Water; Hg2+; Hypoxanthine; Inosine; Isobutyrate, 2-Methylpropanoate; Isocaproate; Isovalerate, 3-Methylbutanoate; potassium; L-lactate; Lactulose; Lactose; L-leucine; L-lysine; Maltose; D-Mannose; mannotriose (beta-1,4); Melibiose; L-methionine; magnesium; Mn2+; Menaquinone 7; Menaquinone 8; Sodium; Nicotinate; Nitrosochloramphenicol; Ammonium; Nitrite; Nitrazepam, Benzalin, Neozepam; O2; octadecanoate (n-C18:0); Lead; L-phenylalanine; Protoheme; hydrogenphosphate; Pyridoxamine; Pyridoxal; Pyridoxine; Ubiquinone-8; Raffinose; L-Rhamnose; Salicin; Siroheme; sulfate; Spermidine; Sorivudine; starch, structure 1 (1,6-{7[1,4-Glc], 4[1,4-Glc]}); starch, structure 2 (1,6-{2[1,4-Glc], [1,4-Glc]}); Stachyose; Succinate; Sucrose; Thiamin; Thymidine; thiosulfate(2-); tetradecanoate (n-C14:0); uracil; Uridine; L-valine; Xanthine; aldehydo-D-xylose; Zinc.

Genes: g.3531.peg.1642, g.3531.peg.2099, g.3531.peg.1940, g.3531.peg.2634, g.3531.peg.2410, g.3531.peg.1823, g.3531.peg.335, g.3531.peg.1880, g.3531.peg.2050, g.3531.peg.403, g.3531.peg.2023, g.3531.peg.1375, g.3531.peg.2397, g.3531.peg.1810, g.3531.peg.813, g.3531.peg.2037, g.3531.peg.2508, g.3531.peg.417, g.3531.peg.1706, g.3531.peg.2287, g.3531.peg.2284, g.3531.peg.734, g.3531.peg.2126, g.3531.peg.398, g.3531.peg.655, g.3531.peg.2110, g.3531.peg.913, g.3531.peg.1181, g.3531.peg.2224, g.3531.peg.1523, g.3531.peg.2079, g.3531.peg.354, g.3531.peg.1584, g.3531.peg.295, g.3531.peg.564, g.3531.peg.549, g.3531.peg.735, g.3531.peg.732, g.3531.peg.382, g.3531.peg.136, g.3531.peg.263, g.3531.peg.516, g.3531.peg.446, g.3531.peg.639, g.3531.peg.779, g.3531.peg.265, g.3531.peg.675, g.3531.peg.514, g.3531.peg.513, g.3531.peg.211, g.3531.peg.558, g.3531.peg.376, g.3531.peg.163, g.3531.peg.2401, g.3531.peg.1261, g.3531.peg.701, g.3531.peg.1772, g.3531.peg.978, g.3531.peg.96, g.3531.peg.157, g.3531.peg.109, g.3531.peg.63, g.3531.peg.592, g.3531.peg.2333, g.3531.peg.234, g.3531.peg.1310, g.3531.peg.1330, g.3531.peg.1781, g.3531.peg.102, g.3531.peg.896, g.3531.peg.270, g.3531.peg.1272, g.3531.peg.216, g.3531.peg.607, g.3531.peg.110, g.3531.peg.2228, g.3531.peg.59, g.3531.peg.874, g.3531.peg.437, g.3531.peg.918, g.3531.peg.310, g.3531.peg.126, g.3531.peg.2326, g.3531.peg.684, g.3531.peg.1717, g.3531.peg.786, g.3531.peg.89, g.3531.peg.1447, g.3531.peg.2138, g.3531.peg.2233, g.3531.peg.400, g.3531.peg.2139, g.3531.peg.1700, g.3531.peg.1103, g.3531.peg.151, g.3531.peg.1748, g.3531.peg.697, g.3531.peg.140, g.3531.peg.148, g.3531.peg.854, g.3531.peg.1311, g.3531.peg.773